YK0001 (franciscozorrilla/melanie_screen_GEMs): genome-scale metabolic model of an organism or community that the file does not name
File YK0001.xml in the GitHub repository franciscozorrilla/melanie_screen_GEMs.
Description: This model was built with CarveMe version 1.4.1

The model has 1628 reactions, 1151 metabolites and 659 genes. Metabolites by compartment: cytosol 804, periplasm 174, extracellular space 173.
The model file names no subsystems; reactions are grouped by the subsystem or pathway that their identifiers have in BiGG, VMH, KEGG or MetaCyc, so a group may be only a fragment of its pathway.

Subsystems (reactions, genes):
- Exchange and demand reactions: 163, 0
- Transport, Inner Membrane: 137, 66
- Glycerophospholipid metabolism: 123, 10
- Transport: 120, 124
- Cell Envelope Biosynthesis: 119, 37
- Cofactor and Prosthetic Group Biosynthesis: 109, 77
- Nucleotide Salvage Pathway: 86, 37
- Alternate Carbon Metabolism: 83, 59
- Transport, Outer Membrane Porin: 57, 2
- Transport, extracellular: 35, 26
- Lipopolysaccharide Biosynthesis / Recycling: 31, 6
- Arginine and proline metabolism: 24, 17
- Membrane Lipid Metabolism: 23, 14
- Purine and Pyrimidine Biosynthesis: 22, 22
- Methionine Metabolism: 22, 11
- Inorganic Ion Transport and Metabolism: 21, 18
- Murein Recycling: 20, 8
- Tyrosine, Tryptophan, and Phenylalanine Metabolism: 20, 21
- Oxidative Phosphorylation: 19, 17
- Glycolysis / Gluconeogenesis: 18, 31
- Reactions with no subsystem: 18, 13
- Valine, leucine, and isoleucine metabolism: 14, 10
- Cysteine Metabolism: 14, 12
- Fatty acid synthesis: 14, 6
- Folate Metabolism: 14, 8
- Pyruvate metabolism: 12, 10
- Amino acids and related molecules: 12, 9
- Carbohydrates and related molecules: 12, 9
- Threonine and Lysine Metabolism: 12, 11
- Nucleotides and nucleic acids: 11, 7
- Citric Acid Cycle: 11, 8
- Histidine metabolism: 9, 10
- Glycine and Serine Metabolism: 9, 9
- Pentose phosphate pathway: 9, 9
- Membrane Metabolism: 9, 0
- Aromatic Compounds Degradation, B Ketoadipate pathway: 6, 1
- Butanoate metabolism: 6, 3
- Alanine and Aspartate Metabolism: 6, 9
- ATP-driven transport: 6, 5
- Transport, Outer Membrane: 6, 2
- Sterol Biosynthesis: 6, 3
- Sulfur metabolism: 5, 1
- Pyrimidine metabolism: 5, 3
- Fatty Acid Metabolism: 5, 0
- Murein Biosynthesis: 5, 2
- PHAs Metabolism: 4, 0
- Nucleotide Metabolism: 4, 4
- Methylglyoxal Metabolism: 4, 5
- Starch and sucrose metabolism: 4, 5
- Glutamate metabolism: 4, 4
- Vitamins and Cofactor Biosynthesis: 4, 2
- NAD Metabolism: 4, 3
- Glycolysis: 3, 1
- Aromatic Acid Breakdown: 3, 3
- Galactose metabolism: 3, 2
- Nucleotides: 3, 2
- Amino Acid Metabolism: 3, 4
- Nitrogen metabolism: 3, 3
- Other Amino Acid Metabolism: 3, 2
- 4 hydroxyphenylacetate catabolism: 3, 1
- Membrane bioenergetics: 3, 4
- Fatty acid activation: 3, 1
- Energy Metabolism: 3, 1
- Valine, leucine and isoleucine degradation: 3, 1
- Tyrosine metabolism: 2, 0
- Glycerolipid metabolism: 2, 3
- Redox Metabolism: 2, 1
- Starch metabolism: 2, 1
- Alternate Carbon and Nitrogen source, Amines and Polyamines Metabolism: 2, 0
- Lipid & Cell Wall Metabolism: 2, 1
- Folate biosynthesis: 2, 2
- Riboflavin metabolism: 2, 2
- Polyprenyl Metabolism: 2, 1
- Fructose and mannose metabolism: 2, 1
- Central Metabolism: 2, 2
- Xylan Metabolism: 2, 1
- Glyoxylate and dicarboxylate metabolism: 2, 1
- Anaplerotic Reactions: 2, 3
- Biomass and maintenance functions: 2, 3
- TCA cycle: 2, 3
- Gluconeogenesis: 2, 1
- Glycine, serine, alanine, and threonine metabolism: 2, 1
- Ubiquinone and other terpenoid-quinone biosynthesis: 1, 1
- Benzoate degradation: 1, 1
- Carbohydrate Metabolism: 1, 1
- Vitamins & Cofactor Biosynthesis: 1, 1
- Alternate Carbon, Butanediol Metabolism: 1, 1
- Pyruvate Met: 1, 1
- Coenzymes and prosthetic groups: 1, 0
- Purine metabolism (De novo): 1, 2
- Phenylalanine, tyrosine and tryptophan biosynthesis: 1, 2
- ARG transport: 1, 1
- Cellulose Metabolism: 1, 0
- Purine metabolism: 1, 1
- Fatty Acid Degradation: 1, 1
- Phosphate and sulfur: 1, 0
- Photosynthesis: 1, 1
- Putative Transporters: 1, 1
- Glyoxylate Metabolism: 1, 1
- Glycogen Metabolism: 1, 1
- Calvin cycle/Pentose phosphate pathway: 1, 0
- Glutathione metabolism: 1, 1
- Lipids: 1, 4
- Fatty acid elongation: 1, 4
- Inositol phosphate metabolism: 1, 0
- Inositol Metabolism: 1, 0
- Oxidoreduction of electron transfer metabolites: 1, 1
- Nicotinate and nicotinamide metabolism: 1, 1
- Nitrite metabolism: 1, 1
- Glycine, serine and threonine metabolism: 1, 1
- ORN transport: 1, 3
- Pyridoxine Metabolism: 1, 0
- Raffinose Metabolism: 1, 1
- Alternate Carbon source: 1, 1
- Secondary transporters: 1, 1
- Alanine, aspartate and glutamate metabolism: 1, 1
- Lipopolysaccharide biosynthesis: 1, 1
- Cofactor and Prosthetic Group Metabolism: 1, 2
- Thiamine metabolism: 1, 1
- Tryptophan metabolism: 1, 2
- Aminosugar metabolism: 1, 1
- Transport, ABC system: 1, 1

Biomass reaction Biomass reaction: 0.000215957 10-Formyltetrahydrofolate + 0.497466 L-Alanine + 0.000215957 S-Adenosyl-L-methionine + 0.286451 L-Arginine + 0.233442 L-Asparagine + 0.233442 L-Aspartate + 52.4155 ATP + 0.00504062 Calcium + 0.00504062 Chloride + 0.000557809 Coenzyme A + 9.68419e-05 Co2+ + 0.129292 CTP + 0.000686609 Cu2+ + 0.0886878 L-Cysteine + 0.0253397 DATP + 0.0261638 DCTP + 0.0261638 DGTP + 0.0253397 DTTP + 0.000215957 Flavin adenine dinucleotide oxidized + 0.00650293 Fe2+ + 0.00756142 Fe3+ + 0.254849 L-Glutamine + 0.254849 L-Glutamate + 0.59329 Glycine + 0.208303 GTP + 47.0666 H2O + 0.0917461 L-Histidine + 0.281354 L-Isoleucine + 0.189029 Potassium + 0.436303 L-Leucine + 0.332324 L-Lysine + 0.148832 L-Methionine + 0.00840103 Magnesium + 0.000215957 5,10-Methylenetetrahydrofolate + 0.000669178 Mn2+ + 9.68419e-05 Menaquinol 8 + 0.00177318 Nicotinamide adenine dinucleotide + 0.000432883 Nicotinamide adenine dinucleotide phosphate + 0.179414 L-Phenylalanine + 0.214074 L-Proline + 0.000215957 Pyridoxal 5'-phosphate + 0.000215957 Riboflavin + 0.208977 L-Serine + 0.004201 Sulfate + 0.000215957 5,6,7,8-Tetrahydrofolate + 0.000215957 Thiamine diphosphate + 0.245675 L-Threonine + 0.0550478 L-Tryptophan + 0.133541 L-Tyrosine + 0.0968419 Undecaprenyl-diphospho-N-acetylmuramoyl-(N-acetylglucosamine)-L-ala-D-glu-meso-2,6-diaminopimeloyl-D-ala-D-ala + 0.139553 UTP + 0.409798 L-Valine + 0.000330231 Zinc => 52.2462 ADP + 52.2462 H+ + 52.242 Phosphate + 0.749462 Diphosphate